A KEGG organism pathway
Organism: Brevundimonas sp. 'scallop' (Prokaryotes > Bacteria > Alphaproteobacteria > Brevundimonas)
Genes are placed on KEGG's reference pathway by orthology. The organism may not use every step.

Genes:
* E4341_09540: peptidylprolyl isomerase [K03767; EC 5.2.1.8]

The pathway described above: Viral life cycle - HIV-1 - Brevundimonas sp. 'scallop'
KEGG pathway bres03250
Class: Genetic Information Processing > Information processing in viruses
